The Consensus Genome-Scale Metabolic Model of Yeast (hongzhonglu/digital_cell_course): Biosynthesis of unsaturated fatty acids
Organism: Saccharomyces cerevisiae S288C
15 reactions and 4 genes.

1. enoyl-ACP reductase (butanoyl-ACP) (r_2151), EC 1.3.1.104
   H+ + NADPH + trans-but-2-enoyl-ACP => NADP(+) + butanoyl-ACP  (mitochondrion)
   Genes: ETR1 [YBR026C]
   Evidence: PMID 11509667

2. enoyl-ACP reductase (hexanoyl-ACP) (r_2152), EC 1.3.1.104
   H+ + NADPH + trans-hex-2-enoyl-ACP => NADP(+) + hexanoyl-ACP  (mitochondrion)
   Genes: ETR1 [YBR026C]
   Evidence: PMID 11509667

3. enoyl-ACP reductase (octanoyl-ACP) (r_2153), EC 1.3.1.104
   H+ + NADPH + trans-oct-2-enoyl-ACP => NADP(+) + octanoyl-ACP  (mitochondrion)
   Genes: ETR1 [YBR026C]
   Evidence: PMID 11509667

4. elongase I (3-oxotetradecanoyl-CoA) (r_2154), EC 2.3.1.199
   lauroyl-CoA + malonyl-CoA + H+ => CO2 + CoA + 3-oxotetradecanoyl-CoA  (endoplasmic reticulum membrane)
   Genes: ELO1 [YJL196C]
   Evidence: PMID 22345606

5. B-ketoacyl-CoA reductase ((S)-3-hydroxytetradecanoyl-CoA) (r_2161), EC 1.1.1.330
   H+ + 3-oxotetradecanoyl-CoA + NADPH => NADP(+) + (S)-3-hydroxytetradecanoyl-CoA  (endoplasmic reticulum membrane)
   Genes: IFA38 [YBR159W]
   Evidence: PMID 22345606

6. elongase I (3-oxopalmitoyl-CoA) (r_2155), EC 2.3.1.199
   malonyl-CoA + H+ + myristoyl-CoA => CO2 + CoA + 3-oxopalmitoyl-CoA  (endoplasmic reticulum membrane)
   Genes: ELO1 [YJL196C]
   Evidence: PMID 22345606

7. B-ketoacyl-CoA reductase ((S)-3-hydroxypalmitoyl-CoA) (r_2162), EC 1.1.1.330
   H+ + 3-oxopalmitoyl-CoA + NADPH => NADP(+) + (S)-3-hydroxypalmitoyl-CoA  (endoplasmic reticulum membrane)
   Genes: IFA38 [YBR159W]
   Evidence: PMID 22345606

8. B-ketoacyl-CoA reductase (3-hydroxyoctadecanoyl-CoA) (r_2163), EC 1.1.1.330
   H+ + 3-oxooctadecanoyl-CoA + NADPH => NADP(+) + 3-hydroxyoctadecanoyl-CoA  (endoplasmic reticulum membrane)
   Genes: IFA38 [YBR159W]
   Evidence: PMID 22345606

9. B-ketoacyl-CoA reductase (3-hydroxyicosanoyl-CoA) (r_2164), EC 1.1.1.330
   H+ + 3-oxoicosanoyl-CoA + NADPH => NADP(+) + 3-hydroxyicosanoyl-CoA  (endoplasmic reticulum membrane)
   Genes: IFA38 [YBR159W]
   Evidence: PMID 22345606

10. B-ketoacyl-CoA reductase (3-hydroxydocosanoyl-CoA) (r_2165), EC 1.1.1.330
   H+ + 3-oxodocosanoyl-CoA + NADPH => NADP(+) + 3-hydroxydocosanoyl-CoA  (endoplasmic reticulum membrane)
   Genes: IFA38 [YBR159W]
   Evidence: PMID 22345606

11. B-ketoacyl-CoA reductase (3-hydroxytetracosanoyl-CoA) (r_2166), EC 1.1.1.330
   H+ + 3-oxotetracosanoyl-CoA + NADPH => NADP(+) + 3-hydroxytetracosanoyl-CoA  (endoplasmic reticulum membrane)
   Genes: IFA38 [YBR159W]
   Evidence: PMID 22345606
   Note: MetaNetX ID curated (PR #220)

12. B-ketoacyl-CoA reductase ((S)-3-hydroxyhexacosanoyl-CoA) (r_2167), EC 1.1.1.330
   H+ + 3-oxohexacosanoyl-CoA + NADPH => NADP(+) + (S)-3-hydroxyhexacosanoyl-CoA  (endoplasmic reticulum membrane)
   Genes: IFA38 [YBR159W]
   Evidence: PMID 22345606

13. palmitoyl-CoA desaturase (n-C16:0CoA -> n-C16:1CoA), ER membrane (r_2182), EC 1.14.19.1
   H+ + palmitoyl-CoA + oxygen + NADH => 2 H2O + palmitoleoyl-CoA(4-) + NAD  (endoplasmic reticulum membrane)
   Genes: OLE1 [YGL055W]
   Evidence: PMID 22345606

14. stearoyl-CoA desaturase (n-C18:0CoA -> n-C18:1CoA), ER membrane (r_2183), EC 1.14.19.1
   H+ + stearoyl-CoA + oxygen + NADH => 2 H2O + NAD + oleoyl-CoA  (endoplasmic reticulum membrane)
   Genes: OLE1 [YGL055W]
   Evidence: PMID 22345606

15. palmitoyl-CoA hydrolase (r_4583), EC 3.1.2.-, 3.1.2.2
   H2O + trans-2,cis-9-octadecadienoyl-CoA => CoA + H+ + (9Z,12Z)-octadecadienoate  (cytoplasm)
   Note: metabolites observed in metabolomics data (PR #156)

Genes: ETR1, ELO1, IFA38, OLE1